AGORA2 Escherichia coli 97 0003: Others
Organism: Escherichia coli 97 0003
6 reactions and 8 genes.

- L-Carnitinyl-CoA ⇌ crotonobetainyl-CoA + H2O in the cytosol. Carnityl-CoA dehydratse (EC 4.2.1.149), encoded by WP_001303785.1 or EC970003_RS22640.
- 2,3-Dihydroxybenzoate + ATP + H+ → (2,3-Dihydroxybenzoyl)adenylate + Diphosphate in the cytosol. 2,3-dihydroxybenzoate adenylate synthase (EC 2.7.7.58), encoded by EC970003_RS19860.
- L-Arginyl-Protein + H2O + H+ ⇌ Ammonium + Protein L-citrulline in the cytosol. Protein arginine iminohydrolase, encoded by EC970003_RS20155.
- NADP+ + Protein dithiol ⇌ H+ + NADPH + Protein disulfide in the cytosol. NADPH protein-disulfide oxidoreductase, encoded by EC970003_RS00635.
- ATP + Dephospho-CoA + H+ ⇌ Adenine + 2-(5-triphosphoribosyl)-3-dephospho-CoA in the cytosol. triphosphoribosyl-dephospho-CoA synthase, encoded by EC970003_RS08780 or WP_001295473.1.
- H2O + Peptide-L-methionine + Oxidized thioredoxin ⇌ Peptide-L-methionine (R)-S-oxide + Reduced thioredoxin in the cytosol. Peptide-methionine thioredoxin-disulfide S-oxidoreductase, encoded by EC970003_RS12820.